# Folate biosynthesis - Bacteroides fragilis NCTC 9343
KEGG pathway bfs00790
Organism: Bacteroides fragilis NCTC 9343 (Prokaryotes > Bacteria > Bacteroidota > Bacteroides)
Projected from a reference pathway through KEGG orthologs, so not all of it need apply to this organism.
Class: Metabolism > Metabolism of cofactors and vitamins

Tetrahydrofolate biosynthesis, GTP => THF (module M00126, complete in this genome)
1) GTP => Formamidopyrimidine nucleoside triphosphate. GTP + H2O <=> Formamidopyrimidine nucleoside triphosphate (R00428, EC 3.5.4.16). Catalysed by GTP cyclohydrolase IA: folE (BF9343_3626).
2) Formamidopyrimidine nucleoside triphosphate => 2,5-Diaminopyrimidine nucleoside triphosphate. Formamidopyrimidine nucleoside triphosphate + H2O <=> 2,5-Diaminopyrimidine nucleoside triphosphate + Formate (R05046, EC 3.5.4.16). Catalysed by GTP cyclohydrolase IA: folE.
3) 2,5-Diaminopyrimidine nucleoside triphosphate <=> 2,5-Diamino-6-(5'-triphosphoryl-3',4'-trihydroxy-2'-oxopentyl)-amino-4-oxopyrimidine (R05048, EC 3.5.4.16). Catalysed by GTP cyclohydrolase IA: folE.
4) 2,5-Diamino-6-(5'-triphosphoryl-3',4'-trihydroxy-2'-oxopentyl)-amino-4-oxopyrimidine => 7,8-Dihydroneopterin 3'-triphosphate. 7,8-Dihydroneopterin 3'-triphosphate + H2O <=> 2,5-Diamino-6-(5'-triphosphoryl-3',4'-trihydroxy-2'-oxopentyl)-amino-4-oxopyrimidine (R04639, EC 3.5.4.16). Catalysed by GTP cyclohydrolase IA: folE.
5) 7,8-Dihydroneopterin 3'-triphosphate => Dihydroneopterin phosphate. Reaction R04638. No gene is listed for this step.
6) Dihydroneopterin phosphate => 7,8-Dihydroneopterin. Reaction R04621. No gene is listed for this step.
Alternative to steps 5-6: 7,8-Dihydroneopterin 3'-triphosphate => 7,8-Dihydroneopterin. 7,8-Dihydroneopterin 3'-triphosphate + 3 H2O <=> 7,8-Dihydroneopterin + 3 Orthophosphate (R04620, EC 3.1.3.1). Catalysed by alkaline phosphatase: BF9343_0409.
7) 7,8-Dihydroneopterin => 6-(Hydroxymethyl)-7,8-dihydropterin. 7,8-Dihydroneopterin <=> Glycolaldehyde + 6-(Hydroxymethyl)-7,8-dihydropterin (R03504, EC 4.1.2.25). Catalysed by 7,8-dihydroneopterin aldolase/epimerase/oxygenase: BF9343_3522.
8) 6-(Hydroxymethyl)-7,8-dihydropterin => 6-Hydroxymethyl-7,8-dihydropterin diphosphate. ATP + 6-(Hydroxymethyl)-7,8-dihydropterin <=> AMP + 6-Hydroxymethyl-7,8-dihydropterin diphosphate (R03503, EC 2.7.6.3). Catalysed by 2-amino-4-hydroxy-6-hydroxymethyldihydropteridine diphosphokinase: BF9343_0070.
9) From the product of step 7: 6-(Hydroxymethyl)-7,8-dihydropterin => Dihydropteroate. 6-(Hydroxymethyl)-7,8-dihydropterin + 4-Aminobenzoate <=> Dihydropteroate + H2O (R03066, EC 2.5.1.15). Catalysed by dihydropteroate synthase: folP (BF9343_0385).
10) From the product of step 8: 6-Hydroxymethyl-7,8-dihydropterin diphosphate => Dihydropteroate. 6-Hydroxymethyl-7,8-dihydropterin diphosphate + 4-Aminobenzoate <=> Diphosphate + Dihydropteroate (R03067, EC 2.5.1.15). Catalysed by dihydropteroate synthase: folP.
11) Dihydropteroate => Dihydrofolate. ATP + Dihydropteroate + L-Glutamate <=> ADP + Orthophosphate + Dihydrofolate (R02237, EC 6.3.2.12, 6.3.2.17). Catalysed by dihydrofolate synthase / folylpolyglutamate synthase: BF9343_2763.
12) Dihydrofolate <=> Tetrahydrofolate. Tetrahydrofolate + NAD+ <=> Dihydrofolate + NADH + H+ (R00936, EC 1.5.1.3). Catalysed by dihydrofolate reductase: dfrA (BF9343_3431). Alternatively: Tetrahydrofolate + NADP+ <=> Dihydrofolate + NADPH + H+ (R00939, EC 1.5.1.3). Catalysed by dihydrofolate reductase: dfrA.

PreQ1 biosynthesis, GTP => 7-Aminomethyl-7-deazaguanine (module M00988, complete in this genome)
1) GTP => Formamidopyrimidine nucleoside triphosphate. Reaction R00428 (folE), as in step 1 of module M00126.
2) Formamidopyrimidine nucleoside triphosphate => 2,5-Diaminopyrimidine nucleoside triphosphate. Reaction R05046 (folE), as in step 2 of module M00126.
3) 2,5-Diaminopyrimidine nucleoside triphosphate => 2,5-Diamino-6-(5'-triphosphoryl-3',4'-trihydroxy-2'-oxopentyl)-amino-4-oxopyrimidine. Reaction R05048 (folE), as in step 3 of module M00126.
4) 2,5-Diamino-6-(5'-triphosphoryl-3',4'-trihydroxy-2'-oxopentyl)-amino-4-oxopyrimidine => 7,8-Dihydroneopterin 3'-triphosphate. Reaction R04639 (folE), as in step 4 of module M00126.
5) 7,8-Dihydroneopterin 3'-triphosphate => 6-Carboxy-5,6,7,8-tetrahydropterin. 7,8-Dihydroneopterin 3'-triphosphate + H2O <=> 6-Carboxy-5,6,7,8-tetrahydropterin + Acetaldehyde + Triphosphate (R09959, EC 4.1.2.50). Catalysed by 6-pyruvoyltetrahydropterin/6-carboxytetrahydropterin synthase: BF9343_3310.
6) 6-Carboxy-5,6,7,8-tetrahydropterin => 7-Carboxy-7-carbaguanine. 6-Carboxy-5,6,7,8-tetrahydropterin <=> 7-Carboxy-7-carbaguanine + Ammonia (R10002, EC 4.3.99.3). Catalysed by 7-carboxy-7-deazaguanine synthase: BF9343_3309.
7) 7-Carboxy-7-carbaguanine => 7-Cyano-7-carbaguanine. 2 ATP + Ammonia + 7-Carboxy-7-carbaguanine <=> 2 AMP + 2 Diphosphate + 7-Cyano-7-carbaguanine (R09978, EC 6.3.4.20). Catalysed by 7-cyano-7-deazaguanine synthase: BF9343_1327.
8) 7-Cyano-7-carbaguanine => 7-Aminomethyl-7-carbaguanine. 7-Aminomethyl-7-carbaguanine + 2 NADP+ <=> 7-Cyano-7-carbaguanine + 2 NADPH + 2 H+ (R07605, EC 1.7.1.13). Catalysed by 7-cyano-7-deazaguanine reductase: BF9343_1328.

Further reactions
GTP => 2,5-Diamino-6-(5-phospho-D-ribosylamino)pyrimidin-4(3H)-one. GTP + 4 H2O <=> Formate + 2,5-Diamino-6-(5-phospho-D-ribosylamino)pyrimidin-4(3H)-one + 2 Orthophosphate (R00425, EC 3.5.4.25). Catalysed by 3,4-dihydroxy 2-butanone 4-phosphate synthase / GTP cyclohydrolase II: ribA (BF9343_0520).
7,8-Dihydroneopterin 3'-triphosphate => 6-Pyruvoyltetrahydropterin. 7,8-Dihydroneopterin 3'-triphosphate <=> 6-Pyruvoyltetrahydropterin + Triphosphate (R04286, EC 4.2.3.12). Catalysed by 6-pyruvoyltetrahydropterin/6-carboxytetrahydropterin synthase: BF9343_3310.
7,8-Dihydroneopterin => 7,8-Dihydroxanthopterin. 7,8-Dihydroneopterin + Oxygen <=> 7,8-Dihydroxanthopterin + Formate + Glycolaldehyde (R11037, EC 1.13.11.81). Catalysed by 7,8-dihydroneopterin aldolase/epimerase/oxygenase: BF9343_3522.
7,8-Dihydroneopterin <=> 7,8-Dihydromonapterin (R11073, EC 5.1.99.8). Catalysed by 7,8-dihydroneopterin aldolase/epimerase/oxygenase: BF9343_3522.
4-(beta-D-Ribofuranosyl)aniline 5'-phosphate + 6-Hydroxymethyl-7,8-dihydropterin diphosphate => N-[(7,8-Dihydropterin-6-yl)methyl]-4-(beta-D-ribofuranosyl)aniline 5'-phosphate. 6-Hydroxymethyl-7,8-dihydropterin diphosphate + 4-(beta-D-Ribofuranosyl)aniline 5'-phosphate <=> N-[(7,8-Dihydropterin-6-yl)methyl]-4-(beta-D-ribofuranosyl)aniline 5'-phosphate + Diphosphate (R10339, EC 2.5.1.105). Catalysed by 7,8-dihydropterin-6-yl-methyl-4-(beta-D-ribofuranosyl)aminobenzene 5'-phosphate synthase: BF9343_3670.
Dihydrofolate <=> Folate. Dihydrofolate + NAD+ <=> Folate + NADH + H+ (R02235, EC 1.5.1.3). Catalysed by dihydrofolate reductase: dfrA.
Folate => Tetrahydrofolate. Tetrahydrofolate + 2 NAD+ <=> Folate + 2 NADH + 2 H+ (R00937, EC 1.5.1.3). Catalysed by dihydrofolate reductase: dfrA.
Tetrahydrofolate <=> THF-L-glutamate. ATP + Tetrahydrofolate + L-Glutamate <=> ADP + Orthophosphate + THF-L-glutamate (R00942, EC 6.3.2.17). Catalysed by dihydrofolate synthase / folylpolyglutamate synthase: BF9343_2763.
Folate => Tetrahydrofolate. Tetrahydrofolate + 2 NADP+ <=> Folate + 2 NADPH + 2 H+ (R00940, EC 1.5.1.3). Catalysed by dihydrofolate reductase: dfrA.
Dihydrofolate <=> Folate. Dihydrofolate + NADP+ <=> Folate + NADPH + H+ (R02236, EC 1.5.1.3). Catalysed by dihydrofolate reductase: dfrA.
7,8-Dihydrobiopterin => Tetrahydrobiopterin. Tetrahydrobiopterin + NADP+ <=> 7,8-Dihydrobiopterin + NADPH + H+ (R11765, EC 1.5.1.3). Catalysed by dihydrofolate reductase: dfrA.
Chorismate => 4-Amino-4-deoxychorismate. Chorismate + L-Glutamine <=> 4-Amino-4-deoxychorismate + L-Glutamate (R01716, EC 2.6.1.85). Catalysed by para-aminobenzoate synthetase component I: BF9343_2250.
4-Amino-4-deoxychorismate => 4-Aminobenzoate. 4-Amino-4-deoxychorismate <=> 4-Aminobenzoate + Pyruvate (R05553, EC 4.1.3.38). Catalysed by 4-amino-4-deoxychorismate lyase: BF9343_2251.
THF-polyglutamate <=> THF-polyglutamate. ATP + THF-polyglutamate(n) + L-Glutamate <=> ADP + Orthophosphate + THF-polyglutamate(n+1) (R04241, EC 6.3.2.17). Catalysed by dihydrofolate synthase / folylpolyglutamate synthase: BF9343_2763.

Compounds on the reference map, across all species
GTP; Tetrahydrofolate; 5-Phospho-alpha-D-ribose 1-diphosphate; 4-Hydroxybenzoate; Chorismate; Glycolaldehyde; Dihydrobiopterin; Tetrahydrobiopterin; Dihydrofolate; Folate; 4-Aminobenzoate; Sepiapterin; Dihydropteroate; 5,6,7,8-Tetrahydromethanopterin; 6-(Hydroxymethyl)-7,8-dihydropterin; 2,5-Diamino-6-(5-phospho-D-ribosylamino)pyrimidin-4(3H)-one; Pyrimidodiazepine; 7,8-Dihydrobiopterin; THF-polyglutamate; 6-Pyruvoyltetrahydropterin; 6-Lactoyl-5,6,7,8-tetrahydropterin; 6-Hydroxymethyl-7,8-dihydropterin diphosphate; 7,8-Dihydroneopterin; 7,8-Dihydroneopterin 3'-triphosphate; Formamidopyrimidine nucleoside triphosphate; 2,5-Diaminopyrimidine nucleoside triphosphate; Molybdopterin; Dihydroneopterin phosphate; Neopterin; 7,8-Dihydromethanopterin; 2,5-Diamino-6-(5'-triphosphoryl-3',4'-trihydroxy-2'-oxopentyl)-amino-4-oxopyrimidine; Biopterin; THF-L-glutamate; 4-Amino-4-deoxychorismate; 4a-Hydroxytetrahydrobiopterin; 7-Cyano-7-carbaguanine; 7-Aminomethyl-7-carbaguanine; Molybdoenzyme molybdenum cofactor; Precursor Z; Tetrahydrosarcinapterin; Adenylated molybdopterin; Guanylyl molybdenum cofactor; 6-Carboxy-5,6,7,8-tetrahydropterin; 7-Carboxy-7-carbaguanine; L-threo-Tetrahydrobiopterin; 4-(beta-D-Ribofuranosyl)aniline 5'-phosphate; N-[(7,8-Dihydropterin-6-yl)methyl]-4-(beta-D-ribofuranosyl)aniline 5'-phosphate; 7,8-Dihydroneopterin 2'-phosphate; 7,8-Dihydroneopterin 2',3'-cyclic phosphate; 5,6,7,8-Tetrahydromonapterin; 7,8-Dihydromonapterin; 7,8-Dihydroxanthopterin; 7,8-Dihydromonapterin 3'-triphosphate; 4-(beta-D-Ribofuranosyl)phenol 5'-phosphate; (8S)-3',8-Cyclo-7,8-dihydroguanosine 5'-triphosphate; Cytidylyl molybdenum cofactor; Thio-molybdenum cofactor; 6-(1'-Hydroxy-2'-oxopropyl)-tetrahydropterin

Modules complete in this genome
Tetrahydrofolate biosynthesis, GTP => THF (M00126)
PreQ1 biosynthesis, GTP => 7-Aminomethyl-7-deazaguanine (M00988)

Related pathways
Purine metabolism; Benzoate degradation; Phenylalanine, tyrosine and tryptophan biosynthesis; One carbon pool by folate; Methane metabolism
